One subsystem of GCA_013009555.1 (dienerlab/2026_strain_course), a genome-scale metabolic model of an organism or community that the file does not name: 14 reactions and 8 genes.

1. UDPglucose 4-epimerase, EC 5.1.3.2
   UDP-glucose <-> UDP-galactose  (cytosol)
   Genes: CP046176_1_2905
   MetaNetX MNXR105057

2. UDPglucose:alpha-D-galactose-1-phosphate uridylyltransferase, EC 2.7.7.12
   UDP-glucose + D-Galactose 1-phosphate <-> Glucose-1-phosphate + UDP-galactose  (cytosol)
   MetaNetX MNXR105090

3. alpha-D-Glucose 1-phosphate 1,6-phosphomutase, EC 5.4.2.2
   Glucose-1-phosphate <-> D-glucose-6-phosphate  (cytosol)
   Genes: CP046176_1_2775
   KEGG R08639; MetaNetX MNXR102548

4. alpha-D-glucose 1,6-phosphomutase, EC 5.4.2.2
   Glucose-1-phosphate <-> beta-D-Glucose 6-phosphate  (cytosol)
   Genes: CP046176_1_2775

5. UDP-N-acetyl-D-glucosamine 4-epimerase, EC 5.1.3.7
   UDP-N-acetylglucosamine <-> UDP-N-acetyl-D-galactosamine  (cytosol)
   Genes: CP046176_1_2905
   KEGG R00418; MetaNetX MNXR105027

6. D-Ribose 1,5-phosphomutase, EC 5.4.2.2
   Ribose 1-phosphate <-> ribose-5-phosphate  (cytosol)
   Genes: CP046176_1_2775
   MetaNetX MNXR106810

7. D-glucose 1-epimerase, EC 5.1.3.3
   D-Glucose <-> beta-D-Glucose  (cytosol)
   Genes: CP046176_1_1002 or CP046176_1_1005 or CP046176_1_2593 or CP046176_1_3986 or CP046176_1_881

8. dTDPglucose 4-epimerase, EC 5.1.3.2
   dTDPglucose <-> dTDP-galactose  (cytosol)
   Genes: CP046176_1_2905
   KEGG R02984; MetaNetX MNXR107867

9. alpha-D-Hexose 1-phosphate 1,6-phosphomutase, EC 5.4.2.2
   alpha-D-Hexose 1-phosphate <-> alpha-D-Hexose 6-phosphate  (cytosol)
   Genes: CP046176_1_2775
   KEGG R03319; MetaNetX MNXR108091

10. aldose-1-epimerase, EC 5.1.3.3
   beta D-Galactose <-> Galactose  (cytosol)
   Genes: CP046176_1_1002 or CP046176_1_1005 or CP046176_1_2593 or CP046176_1_3986 or CP046176_1_881
   MetaNetX MNXR99987

11. ATP:D-galactose 1-phosphotransferase, EC 2.7.1.6
   ATP + Galactose -> H+ + ADP + D-Galactose 1-phosphate  (cytosol)
   Genes: CP046176_1_1003
   KEGG R01092; MetaNetX MNXR99985

12. D-Ribose 1,5-phosphomutase, EC 5.4.2.2
   Ribose 1-phosphate <-> alpha-D-Ribose 5-phosphate  (cytosol)
   Genes: CP046176_1_2775

13. ATP:D-galactose 1-phosphotransferase, EC 2.7.1.6
   ATP + beta D-Galactose -> H+ + ADP + D-Galactose 1-phosphate  (cytosol)
   Genes: CP046176_1_1003

14. ATP:D-galactose 1-phosphotransferase, EC 2.7.1.6
   ATP + alpha-D-Galactose -> H+ + ADP + D-Galactose 1-phosphate  (cytosol)
   Genes: CP046176_1_1003

Subsystem: D-galactose degradation I (Leloir pathway)